Pathway: Metabolic pathways - Agrococcus sp. SGAir0287 (part 4 of 6)
KEGG pathway agg01100
Organism: Agrococcus sp. SGAir0287 (Prokaryotes > Bacteria > Actinomycetota > Agrococcus)
Projected from a reference pathway through KEGG orthologs, so not all of it need apply to this organism.

Further reactions:
3-Oxohexadecanoyl-[acp] <=> (3R)-3-Hydroxypalmitoyl-[acyl-carrier protein]. (3R)-3-Hydroxypalmitoyl-[acyl-carrier protein] + NADP+ <=> 3-Oxohexadecanoyl-[acp] + NADPH + H+ (R04543, EC 1.1.1.100). Catalysed by 3-oxoacyl-[acyl-carrier protein] reductase: C1N71_00470, C1N71_07175.
3-Hydroxypropionyl-CoA <=> Propenoyl-CoA. 3-Hydroxypropionyl-CoA <=> Propenoyl-CoA + H2O (R03045, EC 4.2.1.17). Catalysed by enoyl-CoA hydratase: C1N71_02260.
Propanoyl-CoA <=> (S)-Methylmalonyl-CoA. ATP + Propanoyl-CoA + HCO3- <=> ADP + Orthophosphate + (S)-Methylmalonyl-CoA (R01859, EC 6.4.1.3). Catalysed by acetyl-CoA/propionyl-CoA/long-chain acyl-CoA carboxylase, biotin carboxylase, biotin carboxyl carrier protein: C1N71_03575, C1N71_07405; propionyl-CoA/long-chain acyl-CoA carboxylase carboxyl transferase subunit: C1N71_03630.
Catechol <=> 2-Hydroxymuconate semialdehyde. Catechol + Oxygen <=> 2-Hydroxymuconate semialdehyde (R00816, EC 1.13.11.2). Catalysed by catechol 2,3-dioxygenase: C1N71_06335.
4-Methylcatechol <=> 2-Hydroxy-5-methyl-cis,cis-muconic semialdehyde. 4-Methylcatechol + Oxygen <=> 2-Hydroxy-5-methyl-cis,cis-muconic semialdehyde (R05295, EC 1.13.11.2). Catalysed by catechol 2,3-dioxygenase: C1N71_06335.
OPC8-CoA <=> trans-2-Enoyl-OPC8-CoA. OPC8-CoA + FAD <=> trans-2-Enoyl-OPC8-CoA + FADH2 (R07888, EC 1.3.3.6). Catalysed by acyl-CoA oxidase: C1N71_12605.
3-Oxo-OPC8-CoA <=> OPC6-CoA. OPC6-CoA + Acetyl-CoA <=> CoA + 3-Oxo-OPC8-CoA (R07891, EC 2.3.1.16). Catalysed by acetyl-CoA acyltransferase: C1N71_07865, C1N71_10775.
OPC6-CoA <=> trans-2-Enoyl-OPC6-CoA. OPC6-CoA + FAD <=> trans-2-Enoyl-OPC6-CoA + FADH2 (R07892, EC 1.3.3.6). Catalysed by acyl-CoA oxidase: C1N71_12605.
3-Oxo-OPC6-CoA <=> OPC4-CoA. OPC4-CoA + Acetyl-CoA <=> CoA + 3-Oxo-OPC6-CoA (R07895, EC 2.3.1.16). Catalysed by acetyl-CoA acyltransferase: C1N71_07865, C1N71_10775.
OPC4-CoA <=> trans-2-Enoyl-OPC4-CoA. OPC4-CoA + FAD <=> trans-2-Enoyl-OPC4-CoA + FADH2 (R07896, EC 1.3.3.6). Catalysed by acyl-CoA oxidase: C1N71_12605.
3-Oxo-OPC4-CoA <=> (+)-7-Isojasmonic acid CoA. (+)-7-Isojasmonic acid CoA + Acetyl-CoA <=> CoA + 3-Oxo-OPC4-CoA (R07899, EC 2.3.1.16). Catalysed by acetyl-CoA acyltransferase: C1N71_07865, C1N71_10775.
Pyruvate <=> Oxaloacetate. ATP + Pyruvate + HCO3- <=> ADP + Orthophosphate + Oxaloacetate (R00344, EC 6.4.1.1). Catalysed by pyruvate carboxylase: C1N71_08835.
2-Oxoglutarate <=> L-Glutamate. L-Glutamate + NADP+ + H2O <=> 2-Oxoglutarate + Ammonia + NADPH + H+ (R00248, EC 1.4.1.13). Catalysed by glutamate synthase (NADPH) large chain: C1N71_07510; glutamate synthase (NADPH) small chain: gltD (C1N71_07505).
D-Erythrose 4-phosphate + Glycerone phosphate <=> Sedoheptulose 1,7-bisphosphate. Sedoheptulose 1,7-bisphosphate <=> Glycerone phosphate + D-Erythrose 4-phosphate (R01829, EC 4.1.2.13). Catalysed by fructose-bisphosphate aldolase, class II: C1N71_10445.
Geranylgeranyl diphosphate <=> Prephytoene diphosphate. 2 Geranylgeranyl diphosphate <=> Diphosphate + Prephytoene diphosphate (R02065, EC 2.5.1.32). Catalysed by 15-cis-phytoene synthase: C1N71_14175.
Prephytoene diphosphate <=> 15-cis-Phytoene. Prephytoene diphosphate <=> Diphosphate + 15-cis-Phytoene (R04218, EC 2.5.1.32). Catalysed by 15-cis-phytoene synthase: C1N71_14175.
Dolichyl phosphate D-mannose + [Protein]-L-serine <=> (Man)1 (Ser/Thr)1. Dolichyl phosphate D-mannose + [Protein]-L-serine <=> Dolichyl phosphate + G13027 (R07620, EC 2.4.1.109). Catalysed by dolichyl-phosphate-mannose-protein mannosyltransferase: C1N71_10675.
5-Aminopentanoate <=> 5-Oxopentanoate. 5-Aminopentanoate + 2-Oxoglutarate <=> 5-Oxopentanoate + L-Glutamate (R02274, EC 2.6.1.48). Catalysed by 4-aminobutyrate aminotransferase / (S)-3-amino-2-methylpropionate transaminase / 5-aminovalerate transaminase: gabT, C1N71_09725.
5-Oxopentanoate <=> Glutarate. 5-Oxopentanoate + NAD+ + H2O <=> Glutarate + NADH + H+ (R02401, EC 1.2.1.20). Catalysed by succinate-semialdehyde dehydrogenase / glutarate-semialdehyde dehydrogenase: C1N71_00240, C1N71_00795, C1N71_03325, C1N71_11365.
Glutaryl-CoA <=> Crotonoyl-CoA. Glutaryl-CoA + Electron-transferring flavoprotein <=> Crotonoyl-CoA + Reduced electron-transferring flavoprotein + CO2 (R02488, EC 1.3.8.6). Catalysed by glutaryl-CoA dehydrogenase: C1N71_00235, C1N71_03780.
D-Glycerate <=> 2-Phospho-D-glycerate. D-Glycerate + ATP <=> 2-Phospho-D-glycerate + ADP (R08572, EC 2.7.1.165). Catalysed by glycerate 2-kinase: C1N71_14050.
2-Phosphoglycolate <=> Glycolate. 2-Phosphoglycolate + H2O <=> Glycolate + Orthophosphate (R01334, EC 3.1.3.18). Catalysed by phosphoglycolate phosphatase: C1N71_11860.
Glycolate + Oxygen <=> Glyoxylate + Hydrogen peroxide (R00475, EC 1.1.3.15). Catalysed by glycolate dehydrogenase FAD-linked subunit: C1N71_02405.
Malonyl-[acp] methyl ester <=> 3-Ketoglutaryl-[acp] methyl ester. Malonyl-[acp] methyl ester + Malonyl-[acyl-carrier protein] <=> 3-Ketoglutaryl-[acp] methyl ester + CO2 + Acyl-carrier protein (R10115, EC 2.3.1.179). Catalysed by 3-oxoacyl-[acyl-carrier-protein] synthase II: C1N71_08220.
3-Ketoglutaryl-[acp] methyl ester <=> 3-Hydroxyglutaryl-[acp] methyl ester. 3-Ketoglutaryl-[acp] methyl ester + NADPH + H+ <=> 3-Hydroxyglutaryl-[acp] methyl ester + NADP+ (R10116, EC 1.1.1.100). Catalysed by 3-oxoacyl-[acyl-carrier protein] reductase: C1N71_00470, C1N71_07175.
Glutaryl-[acp] methyl ester <=> 3-Ketopimeloyl-[acp] methyl ester. Glutaryl-[acp] methyl ester + Malonyl-[acyl-carrier protein] <=> 3-Ketopimeloyl-[acp] methyl ester + CO2 + Acyl-carrier protein (R10119, EC 2.3.1.179). Catalysed by 3-oxoacyl-[acyl-carrier-protein] synthase II: C1N71_08220.
3-Ketopimeloyl-[acp] methyl ester <=> 3-Hydroxypimeloyl-[acp] methyl ester. 3-Ketopimeloyl-[acp] methyl ester + NADPH + H+ <=> 3-Hydroxypimeloyl-[acp] methyl ester + NADP+ (R10120, EC 1.1.1.100). Catalysed by 3-oxoacyl-[acyl-carrier protein] reductase: C1N71_00470, C1N71_07175.
Thiamin monophosphate <=> Thiamin diphosphate. ATP + Thiamin monophosphate <=> ADP + Thiamin diphosphate (R00617, EC 2.7.4.16). Catalysed by thiamine-monophosphate kinase: thiL (C1N71_10290).
2-Methoxy-6-all-trans-polyprenyl-1,4-benzoquinol <=> 5-Methoxy-2-methyl-3-(all-trans-polyprenyl)benzene-1,4-diol. S-Adenosyl-L-methionine + 2-Methoxy-6-all-trans-polyprenyl-1,4-benzoquinol <=> S-Adenosyl-L-homocysteine + 5-Methoxy-2-methyl-3-(all-trans-polyprenyl)benzene-1,4-diol (R09737, EC 2.1.1.201). Catalysed by demethylmenaquinone methyltransferase / 2-methoxy-6-polyprenyl-1,4-benzoquinol methylase: C1N71_02760.
UDP-glucose <=> UDP-glucuronate. UDP-glucose + H2O + 2 NAD+ <=> UDP-glucuronate + 2 NADH + 2 H+ (R00286, EC 1.1.1.22). Catalysed by UDPglucose 6-dehydrogenase: C1N71_03645.
D-Xylulose <=> D-Xylulose 5-phosphate. ATP + D-Xylulose <=> ADP + D-Xylulose 5-phosphate (R01639, EC 2.7.1.17). Catalysed by xylulokinase: C1N71_00725, xylB (C1N71_01000).
trans-Cinnamate <=> cis-3-(3-Carboxyethenyl)-3,5-cyclohexadiene-1,2-diol. trans-Cinnamate + Oxygen + NADH + H+ <=> cis-3-(3-Carboxyethenyl)-3,5-cyclohexadiene-1,2-diol + NAD+ (R06783, EC 1.14.12.19). Catalysed by 3-phenylpropionate/trans-cinnamate dioxygenase ferredoxin component: C1N71_07290.
3-Hydroxy-L-kynurenine <=> 3-Hydroxyanthranilate. 3-Hydroxy-L-kynurenine + H2O <=> 3-Hydroxyanthranilate + L-Alanine (R02668, EC 3.7.1.3). Catalysed by kynureninase: C1N71_02965.
Nicotinate D-ribonucleotide <=> Deamino-NAD+. ATP + Nicotinate D-ribonucleotide <=> Diphosphate + Deamino-NAD+ (R03005, EC 2.7.7.18). Catalysed by nicotinate-nucleotide adenylyltransferase: C1N71_06275.
Deamino-NAD+ <=> NAD+. ATP + Deamino-NAD+ + Ammonia <=> AMP + Diphosphate + NAD+ (R00189, EC 6.3.1.5). Catalysed by NAD+ synthase: C1N71_14120.
Deamino-NAD+ <=> NAD+. ATP + Deamino-NAD+ + L-Glutamine + H2O <=> AMP + Diphosphate + NAD+ + L-Glutamate (R00257, EC 6.3.5.1). Catalysed by NAD+ synthase (glutamine-hydrolysing): C1N71_08055.
Oxaloacetate <=> L-Aspartate. L-Aspartate + 2-Oxoglutarate <=> Oxaloacetate + L-Glutamate (R00355, EC 2.6.1.1). Catalysed by aspartate aminotransferase: C1N71_02870.
Pyruvate <=> L-Alanine. L-Alanine + 2-Oxoglutarate <=> Pyruvate + L-Glutamate (R00258, EC 2.6.1.2). Catalysed by alanine-synthesizing transaminase: C1N71_04170.
5,10-Methylenetetrahydromethanopterin <=> 5-Methyl-5,6,7,8-tetrahydromethanopterin. 5,10-Methylenetetrahydromethanopterin + Reduced coenzyme F420 <=> 5-Methyl-5,6,7,8-tetrahydromethanopterin + Coenzyme F420 (R04464, EC 1.5.98.2). Catalysed by 5,10-methylenetetrahydromethanopterin reductase: C1N71_12800.
(6Z,9Z,12Z,15Z,18Z,21Z)-Tetracosahexaenoyl-CoA => (2E,6Z,9Z,12Z,15Z,18Z,21Z)-Tetracosaheptaenoyl-CoA. (6Z,9Z,12Z,15Z,18Z,21Z)-Tetracosahexaenoyl-CoA + Oxygen <=> (2E,6Z,9Z,12Z,15Z,18Z,21Z)-Tetracosaheptaenoyl-CoA + Hydrogen peroxide (R07934, EC 1.3.3.6). Catalysed by acyl-CoA oxidase: C1N71_12605.
(6Z,9Z,12Z,15Z,18Z)-Tetracosapentaenoyl-CoA => (2E,6Z,9Z,12Z,15Z,18Z)-Tetracosahexaenoyl-CoA. (6Z,9Z,12Z,15Z,18Z)-Tetracosapentaenoyl-CoA + Oxygen <=> (2E,6Z,9Z,12Z,15Z,18Z)-Tetracosahexaenoyl-CoA + Hydrogen peroxide (R07950, EC 1.3.3.6). Catalysed by acyl-CoA oxidase: C1N71_12605.
Anthraniloyl-CoA <=> 2-Methylquinolin-4-ol. Anthraniloyl-CoA + 2 Malonyl-CoA <=> 2-Methylquinolin-4-ol + 3 CO2 + 3 CoA (R12049, EC 2.3.1.-). Catalysed by acyl carrier protein: C1N71_08215.
Indoleglycerol phosphate <=> Indole. Indoleglycerol phosphate <=> Indole + D-Glyceraldehyde 3-phosphate (R02340, EC 4.2.1.20). Catalysed by tryptophan synthase alpha chain: trpA; tryptophan synthase beta chain: trpB.
Acetate <=> Acetyl-CoA. ATP + Acetate + CoA <=> AMP + Diphosphate + Acetyl-CoA (R00235, EC 6.2.1.1). Catalysed by acetyl-CoA synthetase: acs (C1N71_02070), acs (C1N71_03145).
L-Gulonate <=> L-Gulono-1,4-lactone. L-Gulono-1,4-lactone + H2O <=> L-Gulonate (R02933, EC 3.1.1.17). Catalysed by gluconolactonase: C1N71_03900.
2-Oxo-3-hydroxy-4-phosphobutanoate <=> O-Phospho-4-hydroxy-L-threonine. O-Phospho-4-hydroxy-L-threonine + 2-Oxoglutarate <=> 2-Oxo-3-hydroxy-4-phosphobutanoate + L-Glutamate (R05085, EC 2.6.1.52). Catalysed by phosphoserine aminotransferase: C1N71_10965.
Pyridoxine phosphate <=> Pyridoxal phosphate. Pyridoxine phosphate + Oxygen <=> Hydrogen peroxide + Pyridoxal phosphate (R00278, EC 1.4.3.5). Catalysed by pyridoxamine 5'-phosphate oxidase: pdxH (C1N71_11625).
Thiamin monophosphate <=> Thiamine. Thiamin monophosphate + H2O <=> Thiamine + Orthophosphate (R02135, EC 3.1.3.100). Catalysed by ribosome biogenesis GTPase / thiamine phosphate phosphatase: rsgA (C1N71_05350).
2-trans,6-trans-Farnesal <=> Farnesoic acid. 2-trans,6-trans-Farnesal + NAD+ + H2O <=> Farnesoic acid + NADH + H+ (R08146, EC 1.2.1.3). Catalysed by aldehyde dehydrogenase (NAD+): C1N71_05465.
Coenzyme F420-0 <=> Coenzyme F420-1. Coenzyme F420-0 + GTP + L-Glutamate <=> Coenzyme F420-1 + GDP + Orthophosphate (R09399, EC 6.3.2.31). Catalysed by coenzyme F420-0:L-glutamate ligase / coenzyme F420-1:gamma-L-glutamate ligase: cofE (C1N71_10265).
Coenzyme F420-1 <=> Coenzyme F420. Coenzyme F420-1 + GTP + L-Glutamate <=> Coenzyme F420 + GDP + Orthophosphate (R09400, EC 6.3.2.34). Catalysed by coenzyme F420-0:L-glutamate ligase / coenzyme F420-1:gamma-L-glutamate ligase: cofE.
L-Threonine <=> 2-Oxobutanoate. L-Threonine <=> 2-Oxobutanoate + Ammonia (R00996, EC 4.3.1.19). Catalysed by threonine dehydratase: C1N71_04070.
Very-long-chain acyl-CoA <=> Very-long-chain alpha-carboxyacyl-CoA. ATP + Very-long-chain acyl-CoA + HCO3- <=> ADP + Orthophosphate + Very-long-chain alpha-carboxyacyl-CoA (R13256, EC 6.4.1.-). Catalysed by acetyl-CoA/propionyl-CoA/long-chain acyl-CoA carboxylase, biotin carboxylase, biotin carboxyl carrier protein: C1N71_03575, C1N71_07405; propionyl-CoA/long-chain acyl-CoA carboxylase carboxyl transferase subunit: C1N71_03630.
Propanoyl-CoA <=> Propenoyl-CoA. Propanoyl-CoA + Oxygen <=> Propenoyl-CoA + Hydrogen peroxide (R12356, EC 1.3.3.6). Catalysed by acyl-CoA oxidase: C1N71_12605.
3-Oxopropanoate <=> Acetyl-CoA. 3-Oxopropanoate + CoA + NAD+ <=> Acetyl-CoA + CO2 + NADH + H+ (R00705, EC 1.2.1.18, 1.2.1.27). Catalysed by malonate-semialdehyde dehydrogenase (acetylating) / methylmalonate-semialdehyde dehydrogenase: mmsA (C1N71_05935).
3-Oxopropanoate <=> Acetyl-CoA. 3-Oxopropanoate + CoA + NADP+ <=> Acetyl-CoA + CO2 + NADPH + H+ (R00706, EC 1.2.1.18). Catalysed by malonate-semialdehyde dehydrogenase (acetylating) / methylmalonate-semialdehyde dehydrogenase: mmsA.
O-Phospho-L-homoserine <=> L-Threonine. O-Phospho-L-homoserine + H2O <=> L-Threonine + Orthophosphate (R01466, EC 4.2.3.1). Catalysed by threonine synthase: C1N71_09985.
2-Hydroxy-5-carboxymethylmuconate semialdehyde <=> 5-Carboxymethyl-2-hydroxymuconate. 2-Hydroxy-5-carboxymethylmuconate semialdehyde + NAD+ + H2O <=> 5-Carboxymethyl-2-hydroxymuconate + NADH + H+ (R04418, EC 1.2.1.60). Catalysed by 5-carboxymethyl-2-hydroxymuconic-semialdehyde dehydrogenase: hpaE (C1N71_04400).
Ascorbate <=> L-Ascorbate 6-phosphate. Protein N(pi)-phospho-L-histidine + Ascorbate <=> Protein histidine + L-Ascorbate 6-phosphate (R07671, EC 2.7.1.194). Catalysed by ascorbate PTS system EIIA or EIIAB component: C1N71_03515, C1N71_14070; ascorbate PTS system EIIB component: C1N71_03520, C1N71_14075; ascorbate PTS system EIIC component: C1N71_01045, C1N71_14080.
Acetoacetate <=> (R)-3-Hydroxybutanoate. (R)-3-Hydroxybutanoate + NAD+ <=> Acetoacetate + NADH + H+ (R01361, EC 1.1.1.30). Catalysed by 3-hydroxybutyrate dehydrogenase: C1N71_10330.
3-Aminopropanal <=> beta-Alanine. 3-Aminopropanal + NAD+ + H2O <=> beta-Alanine + NADH + H+ (R00904, EC 1.2.1.3). Catalysed by aldehyde dehydrogenase (NAD+): C1N71_05465.
L-Glutamate + L-Cysteine <=> gamma-L-Glutamyl-L-cysteine. ATP + L-Glutamate + L-Cysteine <=> ADP + Orthophosphate + gamma-L-Glutamyl-L-cysteine (R00894, EC 6.3.2.2). Catalysed by glutamate---cysteine ligase / carboxylate-amine ligase: C1N71_05550.
gamma-L-Glutamyl-S-(hercyn-2-yl)-L-cysteine S-oxide <=> S-(Hercyn-2-yl)-L-cysteine S-oxide. gamma-L-Glutamyl-S-(hercyn-2-yl)-L-cysteine S-oxide + H2O <=> S-(Hercyn-2-yl)-L-cysteine S-oxide + L-Glutamate (R11021, EC 3.5.1.118). Catalysed by gamma-glutamyl hercynylcysteine S-oxide hydrolase: C1N71_14230.
Decaprenol phosphate + UDP-N-acetyl-D-glucosamine <=> GlcNAc-pyrophosphoryldecaprenol. UDP-N-acetyl-D-glucosamine + Decaprenol phosphate <=> UMP + GlcNAc-pyrophosphoryldecaprenol (R12075, EC 2.7.8.35). Catalysed by UDP-GlcNAc:undecaprenyl-phosphate/decaprenyl-phosphate GlcNAc-1-phosphate transferase: C1N71_09850.
1D-myo-Inositol 3-phosphate <=> myo-Inositol. 1D-myo-Inositol 3-phosphate + H2O <=> myo-Inositol + Orthophosphate (R01187, EC 3.1.3.25). Catalysed by myo-inositol-1(or 4)-monophosphatase: C1N71_13580.
N4-Acetylaminobutanal <=> 4-Acetamidobutanoate. N4-Acetylaminobutanal + NAD+ + H2O <=> 4-Acetamidobutanoate + NADH + H+ (R05050, EC 1.2.1.3). Catalysed by aldehyde dehydrogenase (NAD+): C1N71_05465.
D-Galactose <=> alpha-D-Galactose (R10619, EC 5.1.3.3). Catalysed by aldose 1-epimerase: C1N71_11295.
1-Acyl-sn-glycerol 3-phosphate <=> Phosphatidate. Phosphatidate + CoA <=> 1-Acyl-sn-glycerol 3-phosphate + Acyl-CoA (R02241, EC 2.3.1.51). Catalysed by 1-acyl-sn-glycerol-3-phosphate acyltransferase: C1N71_04935, C1N71_08815.
2,5-Dioxopentanoate <=> 2-Oxoglutarate. 2,5-Dioxopentanoate + NADP+ + H2O <=> 2-Oxoglutarate + NADPH + H+ (R00264, EC 1.2.1.3). Catalysed by aldehyde dehydrogenase (NAD+): C1N71_05465.
Ectoine <=> N(alpha)-Acetyl-L-2,4-diaminobutyrate. Ectoine + H2O <=> N(alpha)-Acetyl-L-2,4-diaminobutyrate (R09800, EC 3.5.4.44). Catalysed by ectoine hydrolase: C1N71_08255.
Phosphatidate <=> CDP-diacylglycerol. CTP + Phosphatidate <=> Diphosphate + CDP-diacylglycerol (R01799, EC 2.7.7.41). Catalysed by phosphatidate cytidylyltransferase: C1N71_05670.
L-Arogenate <=> L-Phenylalanine. L-Arogenate <=> L-Phenylalanine + H2O + CO2 (R00691, EC 4.2.1.51). Catalysed by prephenate dehydratase: C1N71_02165.
Sphingosine 1-phosphate <=> Ethanolamine phosphate. Sphingosine 1-phosphate <=> Ethanolamine phosphate + Hexadecenal (R06516, EC 4.1.2.27). Catalysed by sphinganine-1-phosphate aldolase: C1N71_04870.
Hexadecanoic acid <=> Palmitoyl-CoA. ATP + Hexadecanoic acid + CoA <=> AMP + Palmitoyl-CoA + Diphosphate (R01280, EC 6.2.1.3). Catalysed by long-chain-fatty-acid---CoA ligase: C1N71_08820.
D-Ribose 5-phosphate <=> 5-Phospho-alpha-D-ribose 1-diphosphate. ATP + D-Ribose 5-phosphate <=> AMP + 5-Phospho-alpha-D-ribose 1-diphosphate (R01049, EC 2.7.6.1). Catalysed by ribose-phosphate pyrophosphokinase: C1N71_03855.
D-Ribose 5-phosphate + D-Glyceraldehyde 3-phosphate + L-Glutamine <=> Pyridoxal phosphate. D-Ribose 5-phosphate + D-Glyceraldehyde 3-phosphate + L-Glutamine <=> Pyridoxal phosphate + L-Glutamate + 3 H2O + Orthophosphate (R10089, EC 4.3.3.6). Catalysed by pyridoxal 5'-phosphate synthase pdxS subunit: C1N71_14540; pyridoxal 5'-phosphate synthase pdxT subunit: C1N71_14535.
2-Oxoadipate <=> Glutaryl-CoA. 2-Oxoadipate + CoA + NAD+ <=> Glutaryl-CoA + CO2 + NADH + H+ (R01933, EC 1.2.1.-). Catalysed by dihydrolipoyl dehydrogenase: lpdA.
Malonyl-[acyl-carrier protein] + Hexadecanoyl-[acp] <=> 3-Oxostearoyl-[acp]. Hexadecanoyl-[acp] + Malonyl-[acyl-carrier protein] <=> 3-Oxostearoyl-[acp] + Acyl-carrier protein + CO2 (R07762, EC 2.3.1.179). Catalysed by 3-oxoacyl-[acyl-carrier-protein] synthase II: C1N71_08220.
3-Oxostearoyl-[acp] <=> (3R)-3-Hydroxyoctadecanoyl-[acyl-carrier protein]. 3-Oxostearoyl-[acp] + NADPH + H+ <=> (3R)-3-Hydroxyoctadecanoyl-[acyl-carrier protein] + NADP+ (R07763, EC 1.1.1.100). Catalysed by 3-oxoacyl-[acyl-carrier protein] reductase: C1N71_00470, C1N71_07175.
Octanoic acid <=> [Lipoyl-carrier protein E2]-N6-octanoyl-L-lysine. ATP + Octanoic acid + Lipoyl-carrier protein E2 <=> [Lipoyl-carrier protein E2]-N6-octanoyl-L-lysine + AMP + Diphosphate (R12429, EC 6.3.1.20). Catalysed by lipoate---protein ligase: C1N71_12725.
Retinol <=> Retinal. Retinol + NAD+ <=> Retinal + NADH + H+ (R02124, EC 1.1.1.1). Catalysed by alcohol dehydrogenase, propanol-preferring: C1N71_02195, C1N71_13870.
CoA <=> Acyl-carrier protein. CoA + Apo-[acyl-carrier protein] <=> Adenosine 3',5'-bisphosphate + Acyl-carrier protein (R01625, EC 2.7.8.7, 2.7.8.-). Catalysed by holo-[acyl-carrier protein] synthase: C1N71_11815; 4'-phosphopantetheinyl transferase: C1N71_09035.
Acetoacetyl-CoA <=> Acetoacetate. Succinyl-CoA + Acetoacetate <=> Succinate + Acetoacetyl-CoA (R00410, EC 2.8.3.5). Catalysed by 3-oxoacid CoA-transferase subunit A: C1N71_10320; 3-oxoacid CoA-transferase subunit B: C1N71_10315.
Acetoacetyl-CoA <=> (S)-3-Hydroxybutanoyl-CoA. (S)-3-Hydroxybutanoyl-CoA + NADP+ <=> Acetoacetyl-CoA + NADPH + H+ (R01976, EC 1.1.1.157). Catalysed by 3-hydroxybutyryl-CoA dehydrogenase: C1N71_05185, C1N71_10380, C1N71_13820.
3-Oxopropanoate <=> beta-Alanine. beta-Alanine + 2-Oxoglutarate <=> 3-Oxopropanoate + L-Glutamate (R00908, EC 2.6.1.19, 2.6.1.55). Catalysed by 4-aminobutyrate aminotransferase / (S)-3-amino-2-methylpropionate transaminase / 5-aminovalerate transaminase: gabT, C1N71_09725; taurine---2-oxoglutarate transaminase: C1N71_10185.
Propanoyl-CoA <=> Propanoyl phosphate. Propanoyl-CoA + Orthophosphate <=> Propanoyl phosphate + CoA (R00921, EC 2.3.1.8). Catalysed by phosphate acetyltransferase: C1N71_03055.
Propanoyl-CoA <=> 2-Methylacetoacetyl-CoA. Propanoyl-CoA + Acetyl-CoA <=> CoA + 2-Methylacetoacetyl-CoA (R00927, EC 2.3.1.16). Catalysed by acetyl-CoA acyltransferase: C1N71_07865, C1N71_10775.
Propanoyl-CoA <=> Enzyme N6-(S-propyldihydrolipoyl)lysine. Propanoyl-CoA + Enzyme N6-(dihydrolipoyl)lysine <=> CoA + Enzyme N6-(S-propyldihydrolipoyl)lysine (R10998, EC 2.3.1.168). Catalysed by 2-oxoisovalerate dehydrogenase E2 component (dihydrolipoyl transacylase): C1N71_06375, C1N71_14395.
Fumarate <=> L-Aspartate. L-Aspartate <=> Fumarate + Ammonia (R00490, EC 4.3.1.1). Catalysed by aspartate ammonia-lyase: aspA (C1N71_09565).
L-Glutamate <=> L-Glutamine. L-Glutamine + H2O <=> L-Glutamate + Ammonia (R00256, EC 3.5.1.2, 6.3.5.5). Catalysed by glutaminase: C1N71_04330; carbamoyl-phosphate synthase large subunit: carB, C1N71_08155; carbamoyl-phosphate synthase small subunit: C1N71_07620; phosphoribosylformylglycinamidine synthase subunit PurQ / glutaminase: C1N71_01805.
L-Glutamate <=> D-Glutamate (R00260, EC 5.1.1.3). Catalysed by glutamate racemase: C1N71_05125.
2-Oxoglutarate <=> L-Glutamate. 2 L-Glutamate + NADP+ <=> L-Glutamine + 2-Oxoglutarate + NADPH + H+ (R00114, EC 1.4.1.13). Catalysed by glutamate synthase (NADPH) large chain: C1N71_07510; glutamate synthase (NADPH) small chain: gltD.
L-Glutamate <=> (S)-1-Pyrroline-5-carboxylate. (S)-1-Pyrroline-5-carboxylate + NAD+ + 2 H2O <=> L-Glutamate + NADH + H+ (R00707, EC 1.2.1.88). Catalysed by RHH-type transcriptional regulator, proline utilization regulon repressor / proline dehydrogenase / delta 1-pyrroline-5-carboxylate dehydrogenase: C1N71_01280.
(4R)-4-Hydroxy-2-oxoglutarate <=> L-erythro-4-Hydroxyglutamate. L-erythro-4-Hydroxyglutamate + 2-Oxoglutarate <=> (4R)-4-Hydroxy-2-oxoglutarate + L-Glutamate (R05052, EC 2.6.1.1). Catalysed by aspartate aminotransferase: C1N71_02870.
L-erythro-4-Hydroxyglutamate <=> L-1-Pyrroline-3-hydroxy-5-carboxylate. L-1-Pyrroline-3-hydroxy-5-carboxylate + NAD+ + 2 H2O <=> L-erythro-4-Hydroxyglutamate + NADH + H+ (R04444, EC 1.2.1.88). Catalysed by RHH-type transcriptional regulator, proline utilization regulon repressor / proline dehydrogenase / delta 1-pyrroline-5-carboxylate dehydrogenase: C1N71_01280.
L-erythro-4-Hydroxyglutamate <=> L-1-Pyrroline-3-hydroxy-5-carboxylate. L-1-Pyrroline-3-hydroxy-5-carboxylate + NADP+ + 2 H2O <=> L-erythro-4-Hydroxyglutamate + NADPH + H+ (R04445, EC 1.2.1.88). Catalysed by RHH-type transcriptional regulator, proline utilization regulon repressor / proline dehydrogenase / delta 1-pyrroline-5-carboxylate dehydrogenase: C1N71_01280.
L-erythro-4-Hydroxyglutamate <=> L-4-Hydroxyglutamate semialdehyde. L-erythro-4-Hydroxyglutamate + NADH + H+ <=> L-4-Hydroxyglutamate semialdehyde + NAD+ + H2O (R05051, EC 1.2.1.88). Catalysed by RHH-type transcriptional regulator, proline utilization regulon repressor / proline dehydrogenase / delta 1-pyrroline-5-carboxylate dehydrogenase: C1N71_01280.
Glyoxylate <=> Glycolate. Glycolate + Acceptor <=> Glyoxylate + Reduced acceptor (R00476, EC 1.1.99.14). Catalysed by glycolate dehydrogenase FAD-linked subunit: C1N71_02405.
Pyridoxine <=> Pyridoxine phosphate. ATP + Pyridoxine <=> ADP + Pyridoxine phosphate (R01909, EC 2.7.1.35). Catalysed by pyridoxine kinase: C1N71_09125.
Glycine <=> L-2-Amino-3-oxobutanoic acid. Acetyl-CoA + Glycine <=> CoA + L-2-Amino-3-oxobutanoic acid (R00371, EC 2.3.1.29). Catalysed by glycine C-acetyltransferase: C1N71_01960.
Glycine <=> L-Threonine. L-Threonine <=> Glycine + Acetaldehyde (R00751, EC 4.1.2.48). Catalysed by threonine aldolase: C1N71_01465.
L-Threonine <=> L-2-Amino-3-oxobutanoic acid. L-Threonine + NAD+ <=> L-2-Amino-3-oxobutanoic acid + NADH + H+ (R01465, EC 1.1.1.103). Catalysed by threonine 3-dehydrogenase: C1N71_01965.
L-Aspartate <=> D-Aspartate (R00491, EC 5.1.1.13). Catalysed by aspartate racemase: C1N71_06595.
Acetate <=> Acetyl adenylate. ATP + Acetate <=> Diphosphate + Acetyl adenylate (R00316, EC 6.2.1.1). Catalysed by acetyl-CoA synthetase: acs.
Acetyl adenylate <=> Acetyl-CoA. Acetyl adenylate + CoA <=> AMP + Acetyl-CoA (R00236, EC 6.2.1.1). Catalysed by acetyl-CoA synthetase: acs.
Acetaldehyde <=> Acetate. Acetaldehyde + NAD+ + H2O <=> Acetate + NADH + H+ (R00710, EC 1.2.1.3). Catalysed by aldehyde dehydrogenase (NAD+): C1N71_05465.
Acetaldehyde <=> Acetate. Acetaldehyde + NADP+ + H2O <=> Acetate + NADPH + H+ (R00711, EC 1.2.1.-). Catalysed by aldehyde dehydrogenase: C1N71_11340.
Acetyl phosphate <=> Acetate. Acetyl phosphate + H2O <=> Acetate + Orthophosphate (R00317, EC 3.6.1.7). Catalysed by acylphosphatase: C1N71_04545.
Pyruvate <=> Acetyl-CoA. Pyruvate + CoA + NAD+ <=> Acetyl-CoA + CO2 + NADH + H+ (R00209, EC 1.2.1.104). Catalysed by pyruvate dehydrogenase E1 component: aceE (C1N71_08195); dihydrolipoyl dehydrogenase: lpdA; pyruvate dehydrogenase E2 component (dihydrolipoyllysine-residue acetyltransferase): sucB (C1N71_08015), C1N71_11100.
Pyruvate <=> L-Cysteine. L-Cysteine + H2O <=> Hydrogen sulfide + Pyruvate + Ammonia (R00782, EC 4.4.1.13). Catalysed by cysteine-S-conjugate beta-lyase: C1N71_13720.
L-Cystine <=> Thiocysteine. L-Cystine + H2O <=> Pyruvate + Ammonia + Thiocysteine (R02408, EC 4.4.1.13). Catalysed by cysteine-S-conjugate beta-lyase: C1N71_13720.
L-Cysteate <=> 3-Sulfopyruvate. L-Cysteate + 2-Oxoglutarate <=> 3-Sulfopyruvate + L-Glutamate (R02433, EC 2.6.1.1). Catalysed by aspartate aminotransferase: C1N71_02870.
Pyruvate <=> Mercaptopyruvate. Mercaptopyruvate + Thioredoxin <=> Hydrogen sulfide + Pyruvate + Thioredoxin disulfide (R03105, EC 2.8.1.2). Catalysed by thiosulfate/3-mercaptopyruvate sulfurtransferase: C1N71_07840, C1N71_14515.
3-Sulfinylpyruvate <=> 3-Sulfino-L-alanine. 3-Sulfino-L-alanine + 2-Oxoglutarate <=> 3-Sulfinylpyruvate + L-Glutamate (R02619, EC 2.6.1.1). Catalysed by aspartate aminotransferase: C1N71_02870.
L-Cysteine + [Enzyme]-cysteine <=> [Enzyme]-S-sulfanylcysteine. [Enzyme]-cysteine + L-Cysteine <=> [Enzyme]-S-sulfanylcysteine + L-Alanine (R07460, EC 2.8.1.7). Catalysed by cysteine desulfurase: C1N71_05730.
Taurine <=> Sulfoacetaldehyde. Taurine + 2-Oxoglutarate <=> Sulfoacetaldehyde + L-Glutamate (R01684, EC 2.6.1.55). Catalysed by taurine---2-oxoglutarate transaminase: C1N71_10185.
Mercaptopyruvate <=> L-Cysteine. L-Cysteine + 2-Oxoglutarate <=> Mercaptopyruvate + Glutamate (R00896, EC 2.6.1.1). Catalysed by aspartate aminotransferase: C1N71_02870.
Phosphoenolpyruvate <=> Pyruvate. Nucleoside triphosphate + Pyruvate <=> NDP + Phosphoenolpyruvate (R02320, EC 2.7.1.40). Catalysed by pyruvate kinase: pyk.
2-Oxoglutarate <=> Succinyl-CoA. 2-Oxoglutarate + CoA + NAD+ <=> Succinyl-CoA + CO2 + NADH + H+ (R08549, EC 1.2.1.105). Catalysed by dihydrolipoyl dehydrogenase: lpdA; multifunctional 2-oxoglutarate metabolism enzyme: kgd.
D-Glutamate <=> D-Glutamine. D-Glutamine + H2O <=> D-Glutamate + Ammonia (R01579, EC 3.5.1.2). Catalysed by glutaminase: C1N71_04330; phosphoribosylformylglycinamidine synthase subunit PurQ / glutaminase: C1N71_01805.
Succinate semialdehyde <=> 2,4-Dihydroxyhept-2-enedioate. Succinate semialdehyde + Pyruvate <=> 2,4-Dihydroxyhept-2-enedioate (R01647, EC 4.1.2.52). Catalysed by 4-hydroxy-2-oxoheptanedioate aldolase: C1N71_04385.
2-Hydroxy-6-oxoocta-2,4,7-trienoate <=> 3-Vinylcatechol. 3-Vinylcatechol + Oxygen <=> 2-Hydroxy-6-oxoocta-2,4,7-trienoate (R05404, EC 1.13.11.2). Catalysed by catechol 2,3-dioxygenase: C1N71_06335.
2-Methylpropanoyl-CoA <=> 2-Methylprop-2-enoyl-CoA. 2-Methylpropanoyl-CoA + Acceptor <=> 2-Methylprop-2-enoyl-CoA + Reduced acceptor (R02661, EC 1.3.8.5). Catalysed by short-chain 2-methylacyl-CoA dehydrogenase: C1N71_06400.
2-Methylprop-2-enoyl-CoA <=> (S)-3-Hydroxyisobutyryl-CoA. 2-Methylprop-2-enoyl-CoA + H2O <=> (S)-3-Hydroxyisobutyryl-CoA (R04224, EC 4.2.1.17). Catalysed by enoyl-CoA hydratase: C1N71_02260.
(S)-3-Hydroxyisobutyrate <=> (S)-Methylmalonate semialdehyde. (S)-3-Hydroxyisobutyrate + NAD+ <=> (S)-Methylmalonate semialdehyde + NADH + H+ (R05066, EC 1.1.1.31). Catalysed by 3-hydroxyisobutyrate dehydrogenase: C1N71_00455, C1N71_07940, C1N71_08175, C1N71_12830, C1N71_13385.
(S)-Methylmalonate semialdehyde <=> Propanoyl-CoA. (S)-Methylmalonate semialdehyde + CoA + NAD+ <=> Propanoyl-CoA + CO2 + NADH + H+ (R00935, EC 1.2.1.27). Catalysed by malonate-semialdehyde dehydrogenase (acetylating) / methylmalonate-semialdehyde dehydrogenase: mmsA.
(S)-Methylmalonate semialdehyde <=> Methylmalonate. (S)-Methylmalonate semialdehyde + NAD+ + H2O <=> Methylmalonate + NADH + H+ (R03869, EC 1.2.1.3). Catalysed by aldehyde dehydrogenase (NAD+): C1N71_05465.
(S)-Methylmalonate semialdehyde <=> L-3-Aminoisobutanoate. L-3-Aminoisobutanoate + 2-Oxoglutarate <=> (S)-Methylmalonate semialdehyde + L-Glutamate (R04188, EC 2.6.1.22). Catalysed by 4-aminobutyrate aminotransferase / (S)-3-amino-2-methylpropionate transaminase / 5-aminovalerate transaminase: gabT, C1N71_09725.
2-Methylpropanoyl-CoA <=> [Dihydrolipoyllysine-residue (2-methylpropanoyl)transferase] S-(2-methylpropanoyl)dihydrolipoyllysine. 2-Methylpropanoyl-CoA + Enzyme N6-(dihydrolipoyl)lysine <=> CoA + [Dihydrolipoyllysine-residue (2-methylpropanoyl)transferase] S-(2-methylpropanoyl)dihydrolipoyllysine (R02662, EC 2.3.1.168). Catalysed by 2-oxoisovalerate dehydrogenase E2 component (dihydrolipoyl transacylase): C1N71_06375, C1N71_14395.
2-Phenylacetamide <=> Phenylacetic acid. 2-Phenylacetamide + H2O <=> Phenylacetic acid + Ammonia (R02540, EC 3.5.1.4). Catalysed by amidase: C1N71_08275, C1N71_10140.
Maleylpyruvate <=> 3-Fumarylpyruvate (R03868, EC 5.2.1.4). Catalysed by maleylpyruvate isomerase: C1N71_02385.
4-Hydroxyphenylacetate <=> 3,4-Dihydroxyphenylacetate. 4-Hydroxyphenylacetate + Oxygen + NADH + H+ <=> 3,4-Dihydroxyphenylacetate + NAD+ + H2O (R02698, EC 1.14.14.9). Catalysed by 4-hydroxyphenylacetate 3-monooxygenase: C1N71_05285.
Mandelonitrile <=> Prunasin. Prunasin + H2O <=> Mandelonitrile + D-Glucose (R02558, EC 3.2.1.21). Catalysed by beta-glucosidase: C1N71_05995.
Prunasin <=> Amygdalin. Prunasin + D-Glucose <=> Amygdalin + H2O (R02985, EC 3.2.1.21). Catalysed by beta-glucosidase: C1N71_05995.
Quercetin <=> Isoquercitrin. Isoquercitrin + H2O <=> Quercetin + beta-D-Glucose (R13065, EC 3.2.1.21). Catalysed by beta-glucosidase: C1N71_05995.
